AGORA2 Escherichia coli O55 H7 str USDA 5905: Transport, periplasmatic (part 6 of 6)
Organism: Escherichia coli O55 H7 str USDA 5905
1132 reactions.

955. SCH 57871 Glucuronide diffusion extracellular to periplasm (SCH_57871_GLCtex)
   SCH 57871 Glucuronide [extracellular space] <-> SCH 57871 Glucuronide [periplasm]

956. Glucuronate transport in via proton symport SCH 57871 Glucuronide, periplasmatic (SCH_57871_GLCt2pp)
   proton [periplasm] + SCH 57871 Glucuronide [periplasm] -> proton [cytosol] + SCH 57871 Glucuronide [cytosol]

957. beta-glucuronidase reaction product export SCH 57871, periplasmatic (SCH_57871tepp)
   SCH 57871 [cytosol] -> SCH 57871 [periplasm]

958. SCH 57871 diffusion extracellular to periplasm (SCH_57871tex)
   SCH 57871 [extracellular space] <-> SCH 57871 [periplasm]

959. selenite diffusion extracellular to periplasm (SELNItex)
   selenite [extracellular space] <-> selenite [periplasm]

960. selenate diffusion extracellular to periplasm (SELtex)
   selenate [extracellular space] <-> selenate [periplasm]

961. D-serine diffusion extracellular to periplasm (SER_Dtex)
   D-serine [extracellular space] <-> D-serine [periplasm]

962. d_Serine transport via proton symport, periplasmatic (DSERt2rpp)
   proton [periplasm] + D-serine [periplasm] <-> proton [cytosol] + D-serine [cytosol]

963. L-serine diffusion extracellular to periplasm (SER_Ltex)
   L-serine [extracellular space] <-> L-serine [periplasm]

964. Major Facilitator (Mfs) Tcdb:2.A.18.8.1, periplasmatic (r2471pp)
   proton [periplasm] + L-serine [periplasm] -> proton [cytosol] + L-serine [cytosol]

965. Major Facilitator (Mfs) Tcdb:2.A.1.44.1, periplasmatic (r2526pp)
   L-serine [periplasm] <-> L-serine [cytosol]

966. Nw 1689 Acyl Glucuronide diffusion extracellular to periplasm (SFND_1689_GLCtex)
   Nw 1689 Acyl Glucuronide [extracellular space] <-> Nw 1689 Acyl Glucuronide [periplasm]

967. Glucuronate transport in via proton symport Nw 1689 Acyl Glucuronide, periplasmatic (SFND_1689_GLCt2pp)
   proton [periplasm] + Nw 1689 Acyl Glucuronide [periplasm] -> proton [cytosol] + Nw 1689 Acyl Glucuronide [cytosol]

968. beta-glucuronidase reaction product export Nw 1689 (N-Dealkylated Safinamide), periplasmatic (SFND_1689tepp)
   Nw 1689 (N-Dealkylated Safinamide) [cytosol] -> Nw 1689 (N-Dealkylated Safinamide) [periplasm]

969. Nw 1689 (N-Dealkylated Safinamide) diffusion extracellular to periplasm (SFND_1689tex)
   Nw 1689 (N-Dealkylated Safinamide) [extracellular space] <-> Nw 1689 (N-Dealkylated Safinamide) [periplasm]

970. Sulfathiazole Glucuronide diffusion extracellular to periplasm (SFTZ_GLCtex)
   Sulfathiazole Glucuronide [extracellular space] <-> Sulfathiazole Glucuronide [periplasm]

971. Glucuronate transport in via proton symport Sulfathiazole Glucuronide, periplasmatic (SFTZ_GLCt2pp)
   proton [periplasm] + Sulfathiazole Glucuronide [periplasm] -> proton [cytosol] + Sulfathiazole Glucuronide [cytosol]

972. beta-glucuronidase reaction product export Sulfathiazole, periplasmatic (SFTZtepp)
   Sulfathiazole [cytosol] -> Sulfathiazole [periplasm]

973. Sulfathiazole diffusion extracellular to periplasm (SFTZtex)
   Sulfathiazole [extracellular space] <-> Sulfathiazole [periplasm]

974. Siroheme diffusion extracellular to periplasm (SHEMEtex)
   Siroheme [extracellular space] <-> Siroheme [periplasm]

975. Siroheme transport via ABC system, periplasmatic (SHEMEabcpp)
   ATP [cytosol] + Water [cytosol] + Siroheme [periplasm] -> ADP [cytosol] + proton [cytosol] + hydrogenphosphate [cytosol] + Siroheme [cytosol]

976. simvastatin-acyl-glucuronide diffusion extracellular to periplasm (SIMVGLUCtex)
   simvastatin-acyl-glucuronide [extracellular space] <-> simvastatin-acyl-glucuronide [periplasm]

977. Glucuronate transport in via proton symport simvastatin-acyl-glucuronide, periplasmatic (SIMVGLUCt2pp)
   proton [periplasm] + simvastatin-acyl-glucuronide [periplasm] -> proton [cytosol] + simvastatin-acyl-glucuronide [cytosol]

978. 2-Sulfamoylacetylphenol Glucuronide diffusion extracellular to periplasm (SMAP_GLCtex)
   2-Sulfamoylacetylphenol Glucuronide [extracellular space] <-> 2-Sulfamoylacetylphenol Glucuronide [periplasm]

979. Glucuronate transport in via proton symport 2-Sulfamoylacetylphenol Glucuronide, periplasmatic (SMAP_GLCt2pp)
   proton [periplasm] + 2-Sulfamoylacetylphenol Glucuronide [periplasm] -> proton [cytosol] + 2-Sulfamoylacetylphenol Glucuronide [cytosol]

980. beta-glucuronidase reaction product export 2-Sulfamoylacetylphenol, periplasmatic (SMAPtepp)
   2-Sulfamoylacetylphenol [cytosol] -> 2-Sulfamoylacetylphenol [periplasm]

981. 2-Sulfamoylacetylphenol diffusion extracellular to periplasm (SMAPtex)
   2-Sulfamoylacetylphenol [extracellular space] <-> 2-Sulfamoylacetylphenol [periplasm]

982. beta-glucuronidase reaction product export simvastatin dihydroxy acid form, periplasmatic (SMVACIDtepp)
   simvastatin dihydroxy acid form [cytosol] -> simvastatin dihydroxy acid form [periplasm]

983. simvastatin dihydroxy acid form diffusion extracellular to periplasm (SMVACIDtex)
   simvastatin dihydroxy acid form [extracellular space] <-> simvastatin dihydroxy acid form [periplasm]

984. SN38 glucuronide diffusion extracellular to periplasm (SN38Gtex)
   SN38 glucuronide [extracellular space] <-> SN38 glucuronide [periplasm]

985. Glucuronate transport in via proton symport SN38 glucuronide, periplasmatic (SN38Gt2pp)
   proton [periplasm] + SN38 glucuronide [periplasm] -> proton [cytosol] + SN38 glucuronide [cytosol]

986. beta-glucuronidase reaction product export SN-38 (active metabolite of irinotecan), periplasmatic (SN38tepp)
   SN-38 [cytosol] -> SN-38 [periplasm]

987. SN-38 diffusion extracellular to periplasm (SN38tex)
   SN-38 [extracellular space] <-> SN-38 [periplasm]

988. sulfate diffusion extracellular to periplasm (SO4tex)
   sulfate [extracellular space] <-> sulfate [periplasm]

989. sulfate transport in via proton symport, periplasmatic (SO4t2pp)
   proton [periplasm] + sulfate [periplasm] <-> proton [cytosol] + sulfate [cytosol]

990. sulfate transport via ABC system, periplasmatic (SULabcpp), EC 3.6.3.25
   ATP [cytosol] + Water [cytosol] + sulfate [periplasm] -> ADP [cytosol] + proton [cytosol] + hydrogenphosphate [cytosol] + sulfate [cytosol]

991. Spermidine diffusion extracellular to periplasm (SPMDtex)
   Spermidine [extracellular space] <-> Spermidine [periplasm]

992. spermidine transport via ABC system, periplasmatic (SPMDabcpp), EC 3.6.3.31
   ATP [cytosol] + Water [cytosol] + Spermidine [periplasm] -> ADP [cytosol] + proton [cytosol] + hydrogenphosphate [cytosol] + Spermidine [cytosol]

993. Sulfinpyrazone Glucuronide diffusion extracellular to periplasm (SPZ_GLCtex)
   Sulfinpyrazone Glucuronide [extracellular space] <-> Sulfinpyrazone Glucuronide [periplasm]

994. Glucuronate transport in via proton symport Sulfinpyrazone Glucuronide, periplasmatic (SPZ_GLCt2pp)
   proton [periplasm] + Sulfinpyrazone Glucuronide [periplasm] -> proton [cytosol] + Sulfinpyrazone Glucuronide [cytosol]

995. Sulfinpyrazone Sulfone Glucuronide diffusion extracellular to periplasm (SPZ_SFN_GLCtex)
   Sulfinpyrazone Sulfone Glucuronide [extracellular space] <-> Sulfinpyrazone Sulfone Glucuronide [periplasm]

996. Glucuronate transport in via proton symport Sulfinpyrazone Sulfone Glucuronide, periplasmatic (SPZ_SFN_GLCt2pp)
   proton [periplasm] + Sulfinpyrazone Sulfone Glucuronide [periplasm] -> proton [cytosol] + Sulfinpyrazone Sulfone Glucuronide [cytosol]

997. beta-glucuronidase reaction product export Sulfinpyrazone Sulfone, periplasmatic (SPZ_SFNtepp)
   Sulfinpyrazone Sulfone [cytosol] -> Sulfinpyrazone Sulfone [periplasm]

998. Sulfinpyrazone Sulfone diffusion extracellular to periplasm (SPZ_SFNtex)
   Sulfinpyrazone Sulfone [extracellular space] <-> Sulfinpyrazone Sulfone [periplasm]

999. beta-glucuronidase reaction product export Sulfinpyrazone, periplasmatic (SPZtepp)
   Sulfinpyrazone [cytosol] -> Sulfinpyrazone [periplasm]

1000. Sulfinpyrazone diffusion extracellular to periplasm (SPZtex)
   Sulfinpyrazone [extracellular space] <-> Sulfinpyrazone [periplasm]

1001. Sitagliptin M3 (Ether Glucuronide Conjugate Of A Hydroxylated Derivative) diffusion extracellular to periplasm (STG_M3tex)
   Sitagliptin M3 (Ether Glucuronide Conjugate Of A Hydroxylated Derivative) [extracellular space] <-> Sitagliptin M3 (Ether Glucuronide Conjugate Of A Hydroxylated Derivative) [periplasm]

1002. Glucuronate transport in via proton symport Sitagliptin M3 (Ether Glucuronide Conjugate Of A Hydroxylated Derivative), periplasm... <Preview truncated at 128 characters> (STG_M3t2pp)
   proton [periplasm] + Sitagliptin M3 (Ether Glucuronide Conjugate Of A Hydroxylated Derivative) [periplasm] -> proton [cytosol] + Sitagliptin M3 (Ether Glucuronide Conjugate Of A Hydroxylated Derivative) [cytosol]

1003. Sitagliptin M4 (N-Carbomyl Glucuronide Conjugate) diffusion extracellular to periplasm (STG_M4tex)
   Sitagliptin M4 (N-Carbomyl Glucuronide Conjugate) [extracellular space] <-> Sitagliptin M4 (N-Carbomyl Glucuronide Conjugate) [periplasm]

1004. Glucuronate transport in via proton symport Sitagliptin M4 (N-Carbomyl Glucuronide Conjugate), periplasmatic (STG_M4t2pp)
   proton [periplasm] + Sitagliptin M4 (N-Carbomyl Glucuronide Conjugate) [periplasm] -> proton [cytosol] + Sitagliptin M4 (N-Carbomyl Glucuronide Conjugate) [cytosol]

1005. beta-glucuronidase reaction product export Sitagliptin, periplasmatic (STGtepp)
   Sitagliptin [cytosol] -> Sitagliptin [periplasm]

1006. Sitagliptin diffusion extracellular to periplasm (STGtex)
   Sitagliptin [extracellular space] <-> Sitagliptin [periplasm]

1007. Sucrose diffusion extracellular to periplasm (SUCRtex)
   Sucrose [extracellular space] <-> Sucrose [periplasm]

1008. sucrose transport via PEP:Pyr PTS, periplasmatic (SUCptspp)
   Phosphoenolpyruvate [cytosol] + Sucrose [periplasm] -> Pyruvate [cytosol] + Sucrose 6-phosphate [cytosol]

1009. sulfoacetate diffusion extracellular to periplasm (SULFACtex)
   sulfoacetate [extracellular space] <-> sulfoacetate [periplasm]

1010. sulfoacetate transport via ABC system, periplasmatic (SULFACabcpp)
   ATP [cytosol] + Water [cytosol] + sulfoacetate [periplasm] -> ADP [cytosol] + proton [cytosol] + hydrogenphosphate [cytosol] + sulfoacetate [cytosol]

1011. S-4-Hydroxywarfarin Glucuronate diffusion extracellular to periplasm (S_4OH_WARF_GLCtex)
   S-4-Hydroxywarfarin Glucuronate [extracellular space] <-> S-4-Hydroxywarfarin Glucuronate [periplasm]

1012. Glucuronate transport in via proton symport S-4-Hydroxywarfarin Glucuronate, periplasmatic (S_4OH_WARF_GLCt2pp)
   S-4-Hydroxywarfarin Glucuronate [periplasm] + proton [periplasm] -> S-4-Hydroxywarfarin Glucuronate [cytosol] + proton [cytosol]

1013. beta-glucuronidase reaction product export S-4-Hydroxywarfarin, periplasmatic (S_4OH_WARFtepp)
   S-4-Hydroxywarfarin [cytosol] -> S-4-Hydroxywarfarin [periplasm]

1014. S-4-Hydroxywarfarin diffusion extracellular to periplasm (S_4OH_WARFtex)
   S-4-Hydroxywarfarin [extracellular space] <-> S-4-Hydroxywarfarin [periplasm]

1015. S-6-Hydroxywarfarin Glucuronate diffusion extracellular to periplasm (S_6OH_WARF_GLCtex)
   S-6-Hydroxywarfarin Glucuronate [extracellular space] <-> S-6-Hydroxywarfarin Glucuronate [periplasm]

1016. Glucuronate transport in via proton symport S-6-Hydroxywarfarin Glucuronate, periplasmatic (S_6OH_WARF_GLCt2pp)
   S-6-Hydroxywarfarin Glucuronate [periplasm] + proton [periplasm] -> S-6-Hydroxywarfarin Glucuronate [cytosol] + proton [cytosol]

1017. beta-glucuronidase reaction product export S-6-Hydroxywarfarin, periplasmatic (S_6OH_WARFtepp)
   S-6-Hydroxywarfarin [cytosol] -> S-6-Hydroxywarfarin [periplasm]

1018. S-6-Hydroxywarfarin diffusion extracellular to periplasm (S_6OH_WARFtex)
   S-6-Hydroxywarfarin [extracellular space] <-> S-6-Hydroxywarfarin [periplasm]

1019. D-Tagaturonate diffusion extracellular to periplasm (TAGURtex)
   D-Tagaturonate [extracellular space] <-> D-Tagaturonate [periplasm]

1020. D-Tagaturonate transport via ABC system, periplasmatic (TAGURabcpp)
   ATP [cytosol] + Water [cytosol] + D-Tagaturonate [periplasm] -> ADP [cytosol] + proton [cytosol] + hydrogenphosphate [cytosol] + D-Tagaturonate [cytosol]

1021. N-(2-Methyl-3-Chlorophenyl)-Anthranilic Acid diffusion extracellular to periplasm (TATtex)
   N-(2-Methyl-3-Chlorophenyl)-Anthranilic Acid [extracellular space] <-> N-(2-Methyl-3-Chlorophenyl)-Anthranilic Acid [periplasm]

1022. Glucuronate transport in via proton symport N-(2-Methyl-3-Chlorophenyl)-Anthranilic Acid, periplasmatic (TATt2pp)
   proton [periplasm] + N-(2-Methyl-3-Chlorophenyl)-Anthranilic Acid [periplasm] -> proton [cytosol] + N-(2-Methyl-3-Chlorophenyl)-Anthranilic Acid [cytosol]

1023. Taurine diffusion extracellular to periplasm (TAURtex)
   Taurine [extracellular space] <-> Taurine [periplasm]

1024. taurine transport via ABC system, periplasmatic (TAURabcpp), EC 3.6.3.36
   ATP [cytosol] + Water [cytosol] + Taurine [periplasm] -> ADP [cytosol] + proton [cytosol] + hydrogenphosphate [cytosol] + Taurine [cytosol]

1025. Troglitazone Glucuronide diffusion extracellular to periplasm (TGZ_GLCtex)
   Troglitazone Glucuronide [extracellular space] <-> Troglitazone Glucuronide [periplasm]

1026. Glucuronate transport in via proton symport Troglitazone Glucuronide, periplasmatic (TGZ_GLCt2pp)
   proton [periplasm] + Troglitazone Glucuronide [periplasm] -> proton [cytosol] + Troglitazone Glucuronide [cytosol]

1027. beta-glucuronidase reaction product export Troglitazone, periplasmatic (TGZtepp)
   Troglitazone [cytosol] -> Troglitazone [periplasm]

1028. Troglitazone diffusion extracellular to periplasm (TGZtex)
   Troglitazone [extracellular space] <-> Troglitazone [periplasm]

1029. Tetrahydrofolate secretion, periplasmatic (THFtepp)
   5,6,7,8-Tetrahydrofolate [cytosol] -> 5,6,7,8-Tetrahydrofolate [periplasm]

1030. 5,6,7,8-Tetrahydrofolate diffusion extracellular to periplasm (THFtex)
   5,6,7,8-Tetrahydrofolate [extracellular space] <-> 5,6,7,8-Tetrahydrofolate [periplasm]

1031. Thiamin diffusion extracellular to periplasm (THMtex)
   Thiamin [extracellular space] <-> Thiamin [periplasm]

1032. thiamine transport via ABC system, periplasmatic (THMabcpp)
   ATP [cytosol] + Water [cytosol] + Thiamin [periplasm] -> ADP [cytosol] + proton [cytosol] + hydrogenphosphate [cytosol] + Thiamin [cytosol]

1033. Thiamine export via diffusion, periplasmatic (THMtepp)
   Thiamin [cytosol] -> Thiamin [periplasm]

1034. L-threonine diffusion extracellular to periplasm (THR_Ltex)
   L-threonine [extracellular space] <-> L-threonine [periplasm]

1035. L-threonine reversible transport via proton symport, periplasmatic (THRt2rpp)
   proton [periplasm] + L-threonine [periplasm] <-> proton [cytosol] + L-threonine [cytosol]

1036. beta-glucuronidase reaction product export thiomethyl-sulphoxide-conjugate-acetaminophen, periplasmatic (THSACMPtepp)
   thiomethyl-sulphoxide-conjugate-acetaminophen [cytosol] -> thiomethyl-sulphoxide-conjugate-acetaminophen [periplasm]

1037. thiomethyl-sulphoxide-conjugate-acetaminophen diffusion extracellular to periplasm (THSACMPtex)
   thiomethyl-sulphoxide-conjugate-acetaminophen [extracellular space] <-> thiomethyl-sulphoxide-conjugate-acetaminophen [periplasm]

1038. Thymidine diffusion extracellular to periplasm (THYMDtex)
   Thymidine [extracellular space] <-> Thymidine [periplasm]

1039. Thymidine Transport in via Proton Symport Reversible, periplasmatic (THMDt2rpp)
   proton [periplasm] + Thymidine [periplasm] <-> proton [cytosol] + Thymidine [cytosol]

1040. Thymidine Transport in via Sodium Symport, periplasmatic (THMDt4pp)
   Sodium [periplasm] + Thymidine [periplasm] -> Sodium [cytosol] + Thymidine [cytosol]

1041. beta-glucuronidase reaction product export Tolfenamic Acid 1A, periplasmatic (TLF_A_1Atepp)
   Tolfenamic Acid 1A [cytosol] -> Tolfenamic Acid 1A [periplasm]

1042. Tolfenamic Acid 1A diffusion extracellular to periplasm (TLF_A_1Atex)
   Tolfenamic Acid 1A [extracellular space] <-> Tolfenamic Acid 1A [periplasm]

1043. beta-glucuronidase reaction product export Tolfenamic Acid 1B, periplasmatic (TLF_A_1Btepp)
   Tolfenamic Acid 1B [cytosol] -> Tolfenamic Acid 1B [periplasm]

1044. Tolfenamic Acid 1B diffusion extracellular to periplasm (TLF_A_1Btex)
   Tolfenamic Acid 1B [extracellular space] <-> Tolfenamic Acid 1B [periplasm]

1045. beta-glucuronidase reaction product export Tolfenamic Acid 1X, periplasmatic (TLF_A_1Xtepp)
   Tolfenamic Acid 1X [cytosol] -> Tolfenamic Acid 1X [periplasm]

1046. Tolfenamic Acid 1X diffusion extracellular to periplasm (TLF_A_1Xtex)
   Tolfenamic Acid 1X [extracellular space] <-> Tolfenamic Acid 1X [periplasm]

1047. beta-glucuronidase reaction product export Tolfenamic Acid 2A, periplasmatic (TLF_A_2Atepp)
   Tolfenamic Acid 2A [cytosol] -> Tolfenamic Acid 2A [periplasm]

1048. Tolfenamic Acid 2A diffusion extracellular to periplasm (TLF_A_2Atex)
   Tolfenamic Acid 2A [extracellular space] <-> Tolfenamic Acid 2A [periplasm]

1049. beta-glucuronidase reaction product export Tolfenamic Acid 2, periplasmatic (TLF_A_2tepp)
   Tolfenamic Acid 2 [cytosol] -> Tolfenamic Acid 2 [periplasm]

1050. Tolfenamic Acid 2 diffusion extracellular to periplasm (TLF_A_2tex)
   Tolfenamic Acid 2 [extracellular space] <-> Tolfenamic Acid 2 [periplasm]

1051. beta-glucuronidase reaction product export Tolfenamic Acid 3, periplasmatic (TLF_A_3tepp)
   Tolfenamic Acid 3 [cytosol] -> Tolfenamic Acid 3 [periplasm]

1052. Tolfenamic Acid 3 diffusion extracellular to periplasm (TLF_A_3tex)
   Tolfenamic Acid 3 [extracellular space] <-> Tolfenamic Acid 3 [periplasm]

1053. beta-glucuronidase reaction product export Tolfenamic Acid 4, periplasmatic (TLF_A_4tepp)
   Tolfenamic Acid 4 [cytosol] -> Tolfenamic Acid 4 [periplasm]

1054. Tolfenamic Acid 4 diffusion extracellular to periplasm (TLF_A_4tex)
   Tolfenamic Acid 4 [extracellular space] <-> Tolfenamic Acid 4 [periplasm]

1055. N-(2-Hydroxymethyl-3-Chlorophenyl)-Anthranilic Acid  diffusion extracellular to periplasm (TLF_A_M1tex)
   N-(2-Hydroxymethyl-3-Chlorophenyl)-Anthranilic Acid [extracellular space] <-> N-(2-Hydroxymethyl-3-Chlorophenyl)-Anthranilic Acid [periplasm]

1056. Glucuronate transport in via proton symport N-(2-Hydroxymethyl-3-Chlorophenyl)-Anthranilic Acid, periplasmatic (TLF_A_M1t2pp)
   proton [periplasm] + N-(2-Hydroxymethyl-3-Chlorophenyl)-Anthranilic Acid [periplasm] -> proton [cytosol] + N-(2-Hydroxymethyl-3-Chlorophenyl)-Anthranilic Acid [cytosol]

1057. N-(2-Hydroxymethyl-3-Chloro-4-Hydroxyphenyl)-Anthranilic Acid  diffusion extracellular to periplasm (TLF_A_M2tex)
   N-(2-Hydroxymethyl-3-Chloro-4-Hydroxyphenyl)-Anthranilic Acid [extracellular space] <-> N-(2-Hydroxymethyl-3-Chloro-4-Hydroxyphenyl)-Anthranilic Acid [periplasm]

1058. Glucuronate transport in via proton symport N-(2-Hydroxymethyl-3-Chloro-4-Hydroxyphenyl)-Anthranilic Acid, periplasmatic (TLF_A_M2t2pp)
   proton [periplasm] + N-(2-Hydroxymethyl-3-Chloro-4-Hydroxyphenyl)-Anthranilic Acid [periplasm] -> proton [cytosol] + N-(2-Hydroxymethyl-3-Chloro-4-Hydroxyphenyl)-Anthranilic Acid [cytosol]

1059. N-(2-Formyl-3-Chlorophenyl) Anthranilic Acid  diffusion extracellular to periplasm (TLF_A_M3tex)
   N-(2-Formyl-3-Chlorophenyl) Anthranilic Acid [extracellular space] <-> N-(2-Formyl-3-Chlorophenyl) Anthranilic Acid [periplasm]

1060. Glucuronate transport in via proton symport N-(2-Formyl-3-Chlorophenyl) Anthranilic Acid, periplasmatic (TLF_A_M3t2pp)
   proton [periplasm] + N-(2-Formyl-3-Chlorophenyl) Anthranilic Acid [periplasm] -> proton [cytosol] + N-(2-Formyl-3-Chlorophenyl) Anthranilic Acid [cytosol]

1061. Tolfenamic Acid M4A diffusion extracellular to periplasm (TLF_A_M4Atex)
   Tolfenamic Acid M4A [extracellular space] <-> Tolfenamic Acid M4A [periplasm]

1062. Glucuronate transport in via proton symport Tolfenamic Acid M4A, periplasmatic (TLF_A_M4At2pp)
   proton [periplasm] + Tolfenamic Acid M4A [periplasm] -> proton [cytosol] + Tolfenamic Acid M4A [cytosol]

1063. N-(2-Methyl-3- Chloro-4-Hydroxyphenyl)-Anthranilic Acid  diffusion extracellular to periplasm (TLF_A_M4tex)
   N-(2-Methyl-3- Chloro-4-Hydroxyphenyl)-Anthranilic Acid [extracellular space] <-> N-(2-Methyl-3- Chloro-4-Hydroxyphenyl)-Anthranilic Acid [periplasm]

1064. Glucuronate transport in via proton symport N-(2-Methyl-3- Chloro-4-Hydroxyphenyl)-Anthranilic Acid, periplasmatic (TLF_A_M4t2pp)
   proton [periplasm] + N-(2-Methyl-3- Chloro-4-Hydroxyphenyl)-Anthranilic Acid [periplasm] -> proton [cytosol] + N-(2-Methyl-3- Chloro-4-Hydroxyphenyl)-Anthranilic Acid [cytosol]

1065. Tolfenamic Acid M5A diffusion extracellular to periplasm (TLF_A_M5Atex)
   Tolfenamic Acid M5A [extracellular space] <-> Tolfenamic Acid M5A [periplasm]

1066. Glucuronate transport in via proton symport Tolfenamic Acid M5A, periplasmatic (TLF_A_M5At2pp)
   proton [periplasm] + Tolfenamic Acid M5A [periplasm] -> proton [cytosol] + Tolfenamic Acid M5A [cytosol]

1067. Tolfenamic Acid M5B diffusion extracellular to periplasm (TLF_A_M5Btex)
   Tolfenamic Acid M5B [extracellular space] <-> Tolfenamic Acid M5B [periplasm]

1068. Glucuronate transport in via proton symport Tolfenamic Acid M5B, periplasmatic (TLF_A_M5Bt2pp)
   proton [periplasm] + Tolfenamic Acid M5B [periplasm] -> proton [cytosol] + Tolfenamic Acid M5B [cytosol]

1069. N-(2-Methyl-3-Chloro-5-Hydroxyphenyl)-Anthranilic Acid  diffusion extracellular to periplasm (TLF_A_M5tex)
   N-(2-Methyl-3-Chloro-5-Hydroxyphenyl)-Anthranilic Acid [extracellular space] <-> N-(2-Methyl-3-Chloro-5-Hydroxyphenyl)-Anthranilic Acid [periplasm]

1070. Glucuronate transport in via proton symport N-(2-Methyl-3-Chloro-5-Hydroxyphenyl)-Anthranilic Acid, periplasmatic (TLF_A_M5t2pp)
   proton [periplasm] + N-(2-Methyl-3-Chloro-5-Hydroxyphenyl)-Anthranilic Acid [periplasm] -> proton [cytosol] + N-(2-Methyl-3-Chloro-5-Hydroxyphenyl)-Anthranilic Acid [cytosol]

1071. beta-glucuronidase reaction product export N-(2-Methyl-3-Chloro-5-Hydroxyphenyl)-Anthranilic Acid, periplasmatic (TLF_A_M5tepp)
   N-(2-Methyl-3-Chloro-5-Hydroxyphenyl)-Anthranilic Acid [cytosol] -> N-(2-Methyl-3-Chloro-5-Hydroxyphenyl)-Anthranilic Acid [periplasm]

1072. N-(2-Carboxy-3-Chlorophenyl)-Anthranilic Acid  diffusion extracellular to periplasm (TLF_A_M6tex)
   N-(2-Carboxy-3-Chlorophenyl)-Anthranilic Acid [extracellular space] <-> N-(2-Carboxy-3-Chlorophenyl)-Anthranilic Acid [periplasm]

1073. Glucuronate transport in via proton symport N-(2-Carboxy-3-Chlorophenyl)-Anthranilic Acid, periplasmatic (TLF_A_M6t2pp)
   proton [periplasm] + N-(2-Carboxy-3-Chlorophenyl)-Anthranilic Acid [periplasm] -> proton [cytosol] + N-(2-Carboxy-3-Chlorophenyl)-Anthranilic Acid [cytosol]

1074. N-(2-Methyl-3-Chloro-4-Metoxyphenyl)-Anthranilic Acid  diffusion extracellular to periplasm (TLF_A_M9tex)
   N-(2-Methyl-3-Chloro-4-Metoxyphenyl)-Anthranilic Acid [extracellular space] <-> N-(2-Methyl-3-Chloro-4-Metoxyphenyl)-Anthranilic Acid [periplasm]

1075. Glucuronate transport in via proton symport N-(2-Methyl-3-Chloro-4-Metoxyphenyl)-Anthranilic Acid, periplasmatic (TLF_A_M9t2pp)
   proton [periplasm] + N-(2-Methyl-3-Chloro-4-Metoxyphenyl)-Anthranilic Acid [periplasm] -> proton [cytosol] + N-(2-Methyl-3-Chloro-4-Metoxyphenyl)-Anthranilic Acid [cytosol]

1076. beta-glucuronidase reaction product export Tolfenamic Acid, periplasmatic (TLF_Atepp)
   Tolfenamic Acid [cytosol] -> Tolfenamic Acid [periplasm]

1077. Tolfenamic Acid diffusion extracellular to periplasm (TLF_Atex)
   Tolfenamic Acid [extracellular space] <-> Tolfenamic Acid [periplasm]

1078. Telmisartan Glucuronide diffusion extracellular to periplasm (TLMS_GLCtex)
   Telmisartan Glucuronide [extracellular space] <-> Telmisartan Glucuronide [periplasm]

1079. Glucuronate transport in via proton symport Telmisartan Glucuronide, periplasmatic (TLMS_GLCt2pp)
   proton [periplasm] + Telmisartan Glucuronide [periplasm] -> proton [cytosol] + Telmisartan Glucuronide [cytosol]

1080. beta-glucuronidase reaction product export Telmisartan, periplasmatic (TLMStepp)
   Telmisartan [cytosol] -> Telmisartan [periplasm]

1081. Telmisartan diffusion extracellular to periplasm (TLMStex)
   Telmisartan [extracellular space] <-> Telmisartan [periplasm]

1082. beta-glucuronidase reaction product export thiomethyl-conjugate-acetaminophen, periplasmatic (TMACMPtepp)
   thiomethyl-conjugate-acetaminophen [cytosol] -> thiomethyl-conjugate-acetaminophen [periplasm]

1083. thiomethyl-conjugate-acetaminophen diffusion extracellular to periplasm (TMACMPtex)
   thiomethyl-conjugate-acetaminophen [extracellular space] <-> thiomethyl-conjugate-acetaminophen [periplasm]

1084. Trimethylamine N-oxide diffusion extracellular to periplasm (TMAOtex)
   Trimethylamine N-oxide [extracellular space] <-> Trimethylamine N-oxide [periplasm]

1085. trimethylamine diffusion extracellular to periplasm (TMAtex)
   trimethylamine [extracellular space] <-> trimethylamine [periplasm]

1086. Tolcapone N-Acetyl Amino Glucuronide diffusion extracellular to periplasm (TOLCP_AC_GLCtex)
   Tolcapone N-Acetyl Amino Glucuronide [extracellular space] <-> Tolcapone N-Acetyl Amino Glucuronide [periplasm]

1087. Glucuronate transport in via proton symport Tolcapone N-Acetyl Amino Glucuronide, periplasmatic (TOLCP_AC_GLCt2pp)
   proton [periplasm] + Tolcapone N-Acetyl Amino Glucuronide [periplasm] -> proton [cytosol] + Tolcapone N-Acetyl Amino Glucuronide [cytosol]

1088. beta-glucuronidase reaction product export Tolcapone N-Acetyl Amino Metabolite, periplasmatic (TOLCP_ACtepp)
   Tolcapone N-Acetyl Amino Metabolite [cytosol] -> Tolcapone N-Acetyl Amino Metabolite [periplasm]

1089. Tolcapone N-Acetyl Amino Metabolite diffusion extracellular to periplasm (TOLCP_ACtex)
   Tolcapone N-Acetyl Amino Metabolite [extracellular space] <-> Tolcapone N-Acetyl Amino Metabolite [periplasm]

1090. Tolcapone Amine Glucuronide diffusion extracellular to periplasm (TOLCP_AM_GLCtex)
   Tolcapone Amine Glucuronide [extracellular space] <-> Tolcapone Amine Glucuronide [periplasm]

1091. Glucuronate transport in via proton symport Tolcapone Amine Glucuronide, periplasmatic (TOLCP_AM_GLCt2pp)
   proton [periplasm] + Tolcapone Amine Glucuronide [periplasm] -> proton [cytosol] + Tolcapone Amine Glucuronide [cytosol]

1092. beta-glucuronidase reaction product export Tolcapone Amine Derivative, periplasmatic (TOLCP_AMtepp)
   Tolcapone Amine Derivative [cytosol] -> Tolcapone Amine Derivative [periplasm]

1093. Tolcapone Amine Derivative diffusion extracellular to periplasm (TOLCP_AMtex)
   Tolcapone Amine Derivative [extracellular space] <-> Tolcapone Amine Derivative [periplasm]

1094. Tolcapone 3-Beta-D-Glucuronide diffusion extracellular to periplasm (TOLCP_GLCtex)
   Tolcapone 3-Beta-D-Glucuronide [extracellular space] <-> Tolcapone 3-Beta-D-Glucuronide [periplasm]

1095. Glucuronate transport in via proton symport Tolcapone 3-Beta-D-Glucuronide, periplasmatic (TOLCP_GLCt2pp)
   proton [periplasm] + Tolcapone 3-Beta-D-Glucuronide [periplasm] -> proton [cytosol] + Tolcapone 3-Beta-D-Glucuronide [cytosol]

1096. beta-glucuronidase reaction product export Tolcapone?Ñ?è, periplasmatic (TOLCPtepp)
   Tolcapone [cytosol] -> Tolcapone [periplasm]

1097. Tolcapone?Ñ?è diffusion extracellular to periplasm (TOLCPtex)
   Tolcapone [extracellular space] <-> Tolcapone [periplasm]

1098. beta-glucuronidase reaction product export Tempol Hydroxylamine, periplasmatic (TPNOHtepp)
   Tempol Hydroxylamine [cytosol] -> Tempol Hydroxylamine [periplasm]

1099. Tempol Hydroxylamine diffusion extracellular to periplasm (TPNOHtex)
   Tempol Hydroxylamine [extracellular space] <-> Tempol Hydroxylamine [periplasm]

1100. Tempol 1-O-Glucuronide And 4-O-Glucoside diffusion extracellular to periplasm (TPNO_1GLC_4Gtex)
   Tempol 1-O-Glucuronide And 4-O-Glucoside [extracellular space] <-> Tempol 1-O-Glucuronide And 4-O-Glucoside [periplasm]

1101. Glucuronate transport in via proton symport Tempol 1-O-Glucuronide And 4-O-Glucoside, periplasmatic (TPNO_1GLC_4Gt2pp)
   proton [periplasm] + Tempol 1-O-Glucuronide And 4-O-Glucoside [periplasm] -> proton [cytosol] + Tempol 1-O-Glucuronide And 4-O-Glucoside [cytosol]

1102. Tempol 4-O-Glucuronide diffusion extracellular to periplasm (TPNO_4GLCtex)
   Tempol 4-O-Glucuronide [extracellular space] <-> Tempol 4-O-Glucuronide [periplasm]

1103. Glucuronate transport in via proton symport Tempol 4-O-Glucuronide, periplasmatic (TPNO_4GLCt2pp)
   proton [periplasm] + Tempol 4-O-Glucuronide [periplasm] -> proton [cytosol] + Tempol 4-O-Glucuronide [cytosol]

1104. beta-glucuronidase reaction product export Tempol 4-O-Glucoside, periplasmatic (TPNO_4Gtepp)
   Tempol 4-O-Glucoside [cytosol] -> Tempol 4-O-Glucoside [periplasm]

1105. Tempol 4-O-Glucoside diffusion extracellular to periplasm (TPNO_4Gtex)
   Tempol 4-O-Glucoside [extracellular space] <-> Tempol 4-O-Glucoside [periplasm]

1106. Trehalose diffusion extracellular to periplasm (TREtex)
   Trehalose [extracellular space] <-> Trehalose [periplasm]

1107. trehalose transport via PEP:Pyr PTS, periplasmatic (TREptspp), EC 2.7.1.69
   Phosphoenolpyruvate [cytosol] + Trehalose [periplasm] -> Pyruvate [cytosol] + alpha,alpha-Trehalose 6-phosphate [cytosol]

1108. L-tryptophan diffusion extracellular to periplasm (TRP_Ltex)
   L-tryptophan [extracellular space] <-> L-tryptophan [periplasm]

1109. L-tryptophan reversible transport via proton symport, periplasmatic (TRPt2rpp)
   proton [periplasm] + L-tryptophan [periplasm] <-> proton [cytosol] + L-tryptophan [cytosol]

1110. thiomethyl-sulphoxide-acetaminophen-glucuronide diffusion extracellular to periplasm (TSACMGLUCtex)
   thiomethyl-sulphoxide-acetaminophen-glucuronide [extracellular space] <-> thiomethyl-sulphoxide-acetaminophen-glucuronide [periplasm]

1111. Glucuronate transport in via proton symport thiomethyl-sulphoxide-acetaminophen-glucuronide, periplasmatic (TSACMGLUCt2pp)
   proton [periplasm] + thiomethyl-sulphoxide-acetaminophen-glucuronide [periplasm] -> proton [cytosol] + thiomethyl-sulphoxide-acetaminophen-glucuronide [cytosol]

1112. thiosulfate(2-) diffusion extracellular to periplasm (TSULtex)
   thiosulfate(2-) [extracellular space] <-> thiosulfate(2-) [periplasm]

1113. thiosulfate transport via ABC system, periplasmatic (TSULabcpp), EC 3.6.3.25
   ATP [cytosol] + Water [cytosol] + thiosulfate(2-) [periplasm] -> ADP [cytosol] + proton [cytosol] + hydrogenphosphate [cytosol] + thiosulfate(2-) [cytosol]

1114. tetradecanoate (n-C14:0) diffusion extracellular to periplasm (TTDCAtex)
   tetradecanoate (n-C14:0) [extracellular space] <-> tetradecanoate (n-C14:0) [periplasm]

1115. Tetradecanoate transport via proton symport, periplasmatic (TTDCAt2pp)
   proton [periplasm] + tetradecanoate (n-C14:0) [periplasm] -> proton [cytosol] + tetradecanoate (n-C14:0) [cytosol]

1116. L-tyrosine diffusion extracellular to periplasm (TYR_Ltex)
   L-tyrosine [extracellular space] <-> L-tyrosine [periplasm]

1117. L-tyrosine reversible transport via proton symport, periplasmatic (TYRt2rpp)
   proton [periplasm] + L-tyrosine [periplasm] <-> proton [cytosol] + L-tyrosine [cytosol]

1118. uracil diffusion extracellular to periplasm (URAtex)
   uracil [extracellular space] <-> uracil [periplasm]

1119. uracil transport in via proton symport, periplasmatic (URAt2pp)
   proton [periplasm] + uracil [periplasm] -> proton [cytosol] + uracil [cytosol]

1120. Uridine diffusion extracellular to periplasm (URItex)
   Uridine [extracellular space] <-> Uridine [periplasm]

1121. Uridine Transport in via Proton Symport Reversible, periplasmatic (URIt2rpp)
   proton [periplasm] + Uridine [periplasm] <-> proton [cytosol] + Uridine [cytosol]

1122. Uridine Transport in via Sodium Symport, periplasmatic (URIt4pp)
   Sodium [periplasm] + Uridine [periplasm] -> Sodium [cytosol] + Uridine [cytosol]

1123. L-valine diffusion extracellular to periplasm (VAL_Ltex)
   L-valine [extracellular space] <-> L-valine [periplasm]

1124. L-valine transport via ABC system, periplasmatic (VALabcpp)
   ATP [cytosol] + Water [cytosol] + L-valine [periplasm] -> ADP [cytosol] + proton [cytosol] + hydrogenphosphate [cytosol] + L-valine [cytosol]

1125. L-valine reversible transport via proton symport, periplasmatic (VALt2rpp)
   proton [periplasm] + L-valine [periplasm] <-> proton [cytosol] + L-valine [cytosol]

1126. Xanthine diffusion extracellular to periplasm (XANtex)
   Xanthine [extracellular space] <-> Xanthine [periplasm]

1127. xanthine transport in via proton symport, periplasmatic (XANt2pp)
   proton [periplasm] + Xanthine [periplasm] -> proton [cytosol] + Xanthine [cytosol]

1128. aldehydo-D-xylose diffusion extracellular to periplasm (XYL_Dtex)
   aldehydo-D-xylose [extracellular space] <-> aldehydo-D-xylose [periplasm]

1129. D-xylose transport via ABC system, periplasmatic (XYLabcpp)
   ATP [cytosol] + Water [cytosol] + aldehydo-D-xylose [periplasm] -> ADP [cytosol] + proton [cytosol] + hydrogenphosphate [cytosol] + aldehydo-D-xylose [cytosol]

1130. D-Xylose Reversible Transport, periplasmatic (XYLtpp)
   aldehydo-D-xylose [periplasm] <-> aldehydo-D-xylose [cytosol]

1131. Zinc diffusion extracellular to periplasm (ZN2tex)
   Zinc [extracellular space] <-> Zinc [periplasm]

1132. zinc transport via ABC system, periplasmatic (ZNabcpp), EC 3.6.3.5
   ATP [cytosol] + Water [cytosol] + Zinc [periplasm] -> ADP [cytosol] + proton [cytosol] + hydrogenphosphate [cytosol] + Zinc [cytosol]